siroheme biosynthesis in an organism or community that the file does not name
Subsystem of GCA_003697165.2 (dienerlab/2026_strain_course), a genome-scale metabolic model of an organism or community that the file does not name. It holds 5 reactions and 1 gene.

1. S-Adenosyl-L-methionine:uroporphyrin-III C-methyltransferase, EC 2.1.1.107
   2 S-Adenosyl-L-methionine + UroporphyrinogenIII <-> H+ + 2 S-Adenosyl-homocysteine + Precorrin 2  (cytosol)
   Genes: CP033092_2_353
   KEGG R03194; MetaNetX MNXR105137

2. S-adenosyl-L-methionine:uroporphyrinogen-III C-methyltransferase, EC 2.1.1.107
   S-Adenosyl-L-methionine + UroporphyrinogenIII <-> H+ + S-Adenosyl-homocysteine + Precorrin 1  (cytosol)
   Genes: CP033092_2_353
   KEGG R07237; MetaNetX MNXR110922

3. S-adenosyl-L-methionine:precorrin-1 C-methyltransferase, EC 2.1.1.107
   S-Adenosyl-L-methionine + Precorrin 1 <-> S-Adenosyl-homocysteine + Precorrin 2  (cytosol)
   Genes: CP033092_2_353
   KEGG R07238; MetaNetX MNXR110923

4. S-Adenosyl-L-methionine:uroporphyrin-III C-methyltransferase, EC 1.3.1.76
   NAD + Precorrin 2 -> 2 H+ + NADH + Sirohydrochlorin  (cytosol)
   Genes: CP033092_2_353
   KEGG R03947; MetaNetX MNXR104373

5. S-Adenosyl-L-methionine:uroporphyrin-III C-methyltransferase, EC 4.99.1.4
   Fe2+ + Sirohydrochlorin -> 2 H+ + Siroheme  (cytosol)
   Genes: CP033092_2_353
   KEGG R02864; MetaNetX MNXR104375